Organism: Pseudomonas aeruginosa
Category: Metabolite Pathway / Metabolic
Propagated by homology from SMP0001593

Description:
Phospholipids are membrane components in P. aeruginosa. All phospholipids contain sn-glycerol-3-phosphate esterified with fatty acids at the sn-1 and sn-2 positions. The reaction starts from a glycerone phosphate (dihydroxyacetone phosphate) produced in glycolysis. The glycerone phosphate is transformed into an sn-glycerol 3-phosphate (glycerol 3 phosphate) by NADPH-driven glycerol-3-phosphate dehydrogenase. sn-Glycerol 3-phosphate is transformed to a 1-acyl-sn-glycerol 3-phosphate (lysophosphatidic acid). This can be achieved by an sn-glycerol-3-phosphate acyltransferase that interacts either with a long-chain acyl-CoA or with an acyl-[acp]. The 1-acyl-sn-glycerol 3-phosphate is transformed into a 1,2-diacyl-sn-glycerol 3-phosphate (phosphatidic acid) through a 1-acylglycerol-3-phosphate O-acyltransferase. This compound is then converted into a CPD-diacylglycerol through a CTP phosphatidate cytididyltransferase. CPD-diacylglycerol can be transformed either into an L-1-phosphatidylserine or an L-1-phosphatidylglycerol-phosphate through a phosphatidylserine synthase or a phosphatidylglycerophosphate synthase, respectively. The L-1-phosphatidylserine transforms into L-1-phosphatidylethanolamine through a phosphatidylserine decarboxylase. On the other hand, L-1-phosphatidylglycerol-phosphate gets transformed into an L-1-phosphatidyl-glycerol through a phosphatidylglycerophosphatase. These 2 products combine to produce a cardiolipin and an ethanolamine. The L-1 phosphatidyl-glycerol can also interact with cardiolipin synthase resulting in a glycerol and a cardiolipin.

Reactions:
1. Dihydroxyacetone phosphate + Hydrogen Ion + NADPH => NADP + Glycerol 3-phosphate; catalysed by glycerol-3-phosphate dehydrogenase (aerobic); EC 1.1.1.94
2. CDP-DG(19:0cycw7/18:1(9Z)) + Glycerol 3-phosphate => Cytidine monophosphate + Hydrogen Ion + PGP(19:0cycw7/18:1(9Z)); EC 2.7.8.5
3. Water + PGP(19:0cycw7/18:1(9Z)) => PG(19:0cycw7/18:1(9Z)) + Phosphate; catalysed by phosphatidylglycerophosphatase
4. PG(18:1(9Z)/15:0cycw5) + PG(19:0cycw7/18:1(9Z)) => Glycerol + CL(18:1(9Z)/15:0cycw5/19:0cycw7/18:1(9Z)); catalysed by cardiolipin synthase (clsA); EC 2.7.8.-
5. acyl-[acp] + Glycerol 3-phosphate => a holo-[acyl-carrier protein] + LPA(18:1(9Z)/0:0); catalysed by Glycerol-3-phosphate acyltransferase (plsB); EC 2.3.1.15
6. LPA(18:1(9Z)/0:0) + 9,10-Methylenetetradecanoyl-CoA => Coenzyme A + PA(18:1(9Z)/15:0cycw5)
7. PA(18:1(9Z)/15:0cycw5) + Cytidine triphosphate + Hydrogen Ion => CDP-DG(18:1(9Z)/15:0cycw5) + Pyrophosphate
8. CDP-DG(18:1(9Z)/15:0cycw5) + L-Serine => Cytidine monophosphate + Hydrogen Ion + PS(18:1(9Z)/15:0cycw5)
9. Hydrogen Ion + PS(18:1(9Z)/15:0cycw5) => PE(18:1(9Z)/15:0cycw5) + Carbon dioxide; catalysed by Phosphatidylserine decarboxylase proenzyme (psd)
10. PE(18:1(9Z)/15:0cycw5) + PG(19:0cycw7/18:1(9Z)) => Ethanolamine + CL(18:1(9Z)/15:0cycw5/19:0cycw7/18:1(9Z))
11. LPA(18:1(9Z)/0:0) + acyl-[acp] => PA(18:1(9Z)/15:0cycw5) + a holo-[acyl-carrier protein]; EC 2.3.1.51
12. Oleoyl-CoA + Glycerol 3-phosphate => Coenzyme A + LPA(18:1(9Z)/0:0); catalysed by Glycerol-3-phosphate acyltransferase (plsB)

Linked pathways:
Glycolysis and Pyruvate Dehydrogenase (SMP0000807) via Dihydroxyacetone phosphate

Proteins:
Cardiolipin synthase A (clsA, B7V5T6); acyl-[acp]; Phosphatidylserine decarboxylase proenzyme (psd, A6VD70); Glycerol-3-phosphate acyltransferase (plsB, B7V2U0)

Metabolites:
9,10-Methylenetetradecanoyl-CoA; CDP-DG(18:1(9Z)/15:0cycw5); CDP-DG(19:0cycw7/18:1(9Z)); CL(18:1(9Z)/15:0cycw5/19:0cycw7/18:1(9Z)); Carbon dioxide; Coenzyme A; Cytidine monophosphate; Cytidine triphosphate; Dihydroxyacetone phosphate; Ethanolamine; Glycerol; Glycerol 3-phosphate; Hydrogen Ion; L-Serine; LPA(18:1(9Z)/0:0); NADP; NADPH; Oleoyl-CoA; PA(18:1(9Z)/15:0cycw5); PE(18:1(9Z)/15:0cycw5); PG(18:1(9Z)/15:0cycw5); PG(19:0cycw7/18:1(9Z)); PGP(19:0cycw7/18:1(9Z)); PS(18:1(9Z)/15:0cycw5); Phosphate; Pyrophosphate; Water; a holo-[acyl-carrier protein]

References:
PMID 17038190, PMID 28767643, PMID 8654980, PMID 10984043, PMID 19047519

Pathway: Phospholipid Biosynthesis CL(18:1(9Z)/15:0cycw5/19:0cycw7/18:1(9Z)) (SMP0121903, PW123211)